Path2Models BMID000000141894: Phenylpropanoid biosynthesis
Organism: Clostridium difficile (strain R20291)
1 reaction.
The model assigns no subsystems; reactions are grouped by the KEGG pathway of their KEGG reaction, so a group may be only a fragment of its pathway. Arrows are two-way because the pipeline did not curate directions.

1. R04999
   H2O + coumarin ⇌ H(+) + cis-2-coumarate  (intracellular)